Rhodosporidium toruloides-GEM_v1.3.0 (ranaabarghout/kinGEMs): Alkane metabolism
Organism: Rhodotorula toruloides NP11
5 reactions and 4 genes.
The model file names no subsystems; reactions are grouped by the subsystem or pathway that their identifiers have in BiGG, VMH, KEGG or MetaCyc, so a group may be only a fragment of its pathway.

1. long-chain alcohol dehydrogenase (C10)
   decanol + H2O + 2 NAD -> decanal + 2 H+ + 2 NADH  (cytoplasm)
   Genes: RHTO_01311 or RHTO_03062 or RHTO_03098 or RHTO_03559
   MetaNetX MNXR131478
   Note: Included by getModelFromHomology

2. long-chain aldehyde dehydrogenase (C10), EC 1.2.1.48
   decanal + H2O + NAD -> decanoate + 2 H+ + NADH  (cytoplasm)
   Genes: RHTO_01311 or RHTO_03062 or RHTO_03098 or RHTO_03559
   Rhea 44104; MetaNetX MNXR120268
   Note: Included by getModelFromHomology

3. long-chain alcohol dehydrogenase (C12)
   dodecanol + H2O + 2 NAD -> dodecanal + 2 H+ + 2 NADH  (cytoplasm)
   Genes: RHTO_01311 or RHTO_03062 or RHTO_03098 or RHTO_03559
   MetaNetX MNXR130469
   Note: Included by getModelFromHomology

4. long-chain aldehyde dehydrogenase (C12), EC 1.2.1.48
   dodecanal + H2O + NAD -> decanoate + 2 H+ + NADH  (cytoplasm)
   Genes: RHTO_01311 or RHTO_03062 or RHTO_03098 or RHTO_03559
   Note: Included by getModelFromHomology

5. long-chain alcohol dehydrogenase (C16)
   hexadecanol + H2O + 2 NAD -> hexadecanal + 2 H+ + 2 NADH  (cytoplasm)
   Genes: RHTO_01311 or RHTO_03062 or RHTO_03098 or RHTO_03559
   Rhea 22056; KEGG R02462; MetaNetX MNXR107524
   Note: Included by getModelFromHomology

Genes: RHTO_01311, RHTO_03062, RHTO_03098, RHTO_03559